One subsystem of bin31.mdl (vicru93/Community-scale-metabolic-modelling-in-AD), a genome-scale metabolic model of an organism or community that the file does not name: 12 reactions and 29 genes.
The model file names no subsystems; reactions are grouped by the subsystem or pathway that their identifiers have in BiGG, VMH, KEGG or MetaCyc, so a group may be only a fragment of its pathway.

reaction | equation | compartment | EC | gene rule | PMID
Acetaldehyde:NAD+ oxidoreductase | H2O + NAD + Acetaldehyde => NADH + Acetate + 2 H+ | cytosol | 1.2.1.5, 1.2.1.3 | bin31_IDBA_re-assembly_contigs.fa_assembly.RAST.CDS.670 and bin31_IDBA_re-assembly_contigs.fa_assembly.RAST.CDS.670_mRNA | -
Acetate:CoA ligase (AMP-forming) | ATP + CoA + Acetate => PPi + AMP + Acetyl-CoA + H+ | cytosol | 6.2.1.1 | bin31_IDBA_re-assembly_contigs.fa_assembly.RAST.CDS.86_mRNA and bin31_IDBA_re-assembly_contigs.fa_assembly.RAST.CDS.86 | -
GTP:oxaloacetate carboxy-lyase (adding GTP;phosphoenolpyruvate-forming) | Oxaloacetate + GTP => CO2 + GDP + Phosphoenolpyruvate | cytosol | 4.1.1.32 | bin31_IDBA_re-assembly_contigs.fa_assembly.RAST.CDS.739 and bin31_IDBA_re-assembly_contigs.fa_assembly.RAST.CDS.771_mRNA and bin31_IDBA_re-assembly_contigs.fa_assembly.RAST.CDS.739_mRNA and bin31_IDBA_re-assembly_contigs.fa_assembly.RAST.CDS.771 | -
ATP:pyruvate 2-O-phosphotransferase | ADP + Phosphoenolpyruvate + H+ => ATP + Pyruvate | cytosol | 2.7.1.40 | bin31_IDBA_re-assembly_contigs.fa_assembly.RAST.CDS.652 and bin31_IDBA_re-assembly_contigs.fa_assembly.RAST.CDS.652_mRNA | -
pyruvate:thiamin diphosphate acetaldehydetransferase (decarboxylating) | Pyruvate + TPP + H+ => CO2 + 2-Hydroxyethyl-ThPP | cytosol | 4.1.1.1, 1.2.4.1, 2.2.1.6 | bin31_IDBA_re-assembly_contigs.fa_assembly.RAST.CDS.817_mRNA and bin31_IDBA_re-assembly_contigs.fa_assembly.RAST.CDS.817 and bin31_IDBA_re-assembly_contigs.fa_assembly.RAST.CDS.816_mRNA and bin31_IDBA_re-assembly_contigs.fa_assembly.RAST.CDS.816 | -
2-(alpha-Hydroxyethyl)thiamine diphosphate:lipoamide | Lipoamide + 2-Hydroxyethyl-ThPP => TPP + S-Acetyldihydrolipoamide | cytosol | 1.2.4.1 | bin31_IDBA_re-assembly_contigs.fa_assembly.RAST.CDS.817_mRNA and bin31_IDBA_re-assembly_contigs.fa_assembly.RAST.CDS.817 and bin31_IDBA_re-assembly_contigs.fa_assembly.RAST.CDS.816_mRNA and bin31_IDBA_re-assembly_contigs.fa_assembly.RAST.CDS.816 | -
acetyl-CoA:enzyme N6-(dihydrolipoyl)lysine S-acetyltransferase | CoA + S-Acetyldihydrolipoamide => Acetyl-CoA + Dihydrolipoamide | cytosol | 2.3.1.12 | bin31_IDBA_re-assembly_contigs.fa_assembly.RAST.CDS.818_mRNA and bin31_IDBA_re-assembly_contigs.fa_assembly.RAST.CDS.818 | -
pyruvate:ferredoxin 2-oxidoreductase (CoA-acetylating) | CoA + Pyruvate + 2 Oxidizedferredoxin => CO2 + Acetyl-CoA + H+ + 2 Reducedferredoxin | cytosol | 1.2.7.1, 1.2.7.- | bin31_IDBA_re-assembly_contigs.fa_assembly.RAST.CDS.349 or bin31_IDBA_re-assembly_contigs.fa_assembly.RAST.CDS.350 or bin31_IDBA_re-assembly_contigs.fa_assembly.RAST.CDS.351 | -
2-phospho-D-glycerate hydro-lyase (phosphoenolpyruvate-forming) | 2-Phospho-D-glycerate <=> H2O + Phosphoenolpyruvate | cytosol | 4.2.1.11 | bin31_IDBA_re-assembly_contigs.fa_assembly.RAST.CDS.141 and bin31_IDBA_re-assembly_contigs.fa_assembly.RAST.CDS.76 and bin31_IDBA_re-assembly_contigs.fa_assembly.RAST.CDS.141_mRNA and bin31_IDBA_re-assembly_contigs.fa_assembly.RAST.CDS.76_mRNA | -
ATP:3-phospho-D-glycerate 1-phosphotransferase | ATP + 3-Phosphoglycerate <=> ADP + 1,3-Bisphospho-D-glycerate | cytosol | 2.7.2.3 | bin31_IDBA_re-assembly_contigs.fa_assembly.RAST.CDS.1190_mRNA and bin31_IDBA_re-assembly_contigs.fa_assembly.RAST.CDS.1190 | -
D-glucose-6-phosphate aldose-ketose-isomerase | D-glucose-6-phosphate <=> D-fructose-6-phosphate | cytosol | 5.3.1.9 | bin31_IDBA_re-assembly_contigs.fa_assembly.RAST.CDS.848 and bin31_IDBA_re-assembly_contigs.fa_assembly.RAST.CDS.927_mRNA and bin31_IDBA_re-assembly_contigs.fa_assembly.RAST.CDS.848_mRNA and bin31_IDBA_re-assembly_contigs.fa_assembly.RAST.CDS.927 | -
D-glyceraldehyde-3-phosphate aldose-ketose-isomerase | Glyceraldehyde3-phosphate => Glycerone-phosphate | cytosol | 5.3.1.1 | - | -

Genes: bin31_IDBA_re-assembly_contigs.fa_assembly.RAST.CDS.817_mRNA, bin31_IDBA_re-assembly_contigs.fa_assembly.RAST.CDS.817, bin31_IDBA_re-assembly_contigs.fa_assembly.RAST.CDS.816_mRNA, bin31_IDBA_re-assembly_contigs.fa_assembly.RAST.CDS.816, bin31_IDBA_re-assembly_contigs.fa_assembly.RAST.CDS.652, bin31_IDBA_re-assembly_contigs.fa_assembly.RAST.CDS.652_mRNA, bin31_IDBA_re-assembly_contigs.fa_assembly.RAST.CDS.670, bin31_IDBA_re-assembly_contigs.fa_assembly.RAST.CDS.670_mRNA, bin31_IDBA_re-assembly_contigs.fa_assembly.RAST.CDS.739, bin31_IDBA_re-assembly_contigs.fa_assembly.RAST.CDS.771_mRNA, bin31_IDBA_re-assembly_contigs.fa_assembly.RAST.CDS.739_mRNA, bin31_IDBA_re-assembly_contigs.fa_assembly.RAST.CDS.771, bin31_IDBA_re-assembly_contigs.fa_assembly.RAST.CDS.818_mRNA, bin31_IDBA_re-assembly_contigs.fa_assembly.RAST.CDS.818, bin31_IDBA_re-assembly_contigs.fa_assembly.RAST.CDS.1190_mRNA, bin31_IDBA_re-assembly_contigs.fa_assembly.RAST.CDS.1190, bin31_IDBA_re-assembly_contigs.fa_assembly.RAST.CDS.141, bin31_IDBA_re-assembly_contigs.fa_assembly.RAST.CDS.76, bin31_IDBA_re-assembly_contigs.fa_assembly.RAST.CDS.141_mRNA, bin31_IDBA_re-assembly_contigs.fa_assembly.RAST.CDS.76_mRNA, bin31_IDBA_re-assembly_contigs.fa_assembly.RAST.CDS.86_mRNA, bin31_IDBA_re-assembly_contigs.fa_assembly.RAST.CDS.86, bin31_IDBA_re-assembly_contigs.fa_assembly.RAST.CDS.848, bin31_IDBA_re-assembly_contigs.fa_assembly.RAST.CDS.927_mRNA, bin31_IDBA_re-assembly_contigs.fa_assembly.RAST.CDS.848_mRNA, bin31_IDBA_re-assembly_contigs.fa_assembly.RAST.CDS.927, bin31_IDBA_re-assembly_contigs.fa_assembly.RAST.CDS.349, bin31_IDBA_re-assembly_contigs.fa_assembly.RAST.CDS.350, bin31_IDBA_re-assembly_contigs.fa_assembly.RAST.CDS.351

Subsystem: Glycolysis / Gluconeogenesis